2702.479 (emmamglass/bacterialvaginosis_interactions): genome-scale metabolic model of Gardnerella vaginalis
File 2702.479.sbml in the GitHub repository emmamglass/bacterialvaginosis_interactions.

The model has 752 reactions, 823 metabolites and 392 genes. Metabolites by compartment: cytosol 747, extracellular 76.
The model file names no subsystems; reactions are grouped by the subsystem or pathway that their identifiers have in BiGG, VMH, KEGG or MetaCyc, so a group may be only a fragment of its pathway.

Subsystems (reactions, genes):
- Reactions with no subsystem: 91, 42
- Exchange and demand reactions: 77, 0
- Transport: 67, 0
- Purine metabolism: 51, 48
- Fatty acid biosynthesis: 33, 8
- Pyrimidine metabolism: 30, 31
- Metabolism of xenobiotics by cytochrome P450: 19, 1
- Glycolysis / Gluconeogenesis: 17, 25
- Pentose phosphate pathway: 16, 24
- Cysteine and methionine metabolism: 15, 17
- Galactose metabolism: 15, 19
- Phenylalanine, tyrosine and tryptophan biosynthesis: 14, 12
- One carbon pool by folate: 14, 9
- Amino sugar and nucleotide sugar metabolism: 12, 11
- Arginine and proline metabolism: 12, 9
- Glycine, serine and threonine metabolism: 11, 12
- Alanine, aspartate and glutamate metabolism: 10, 14
- Pantothenate and CoA biosynthesis: 10, 6
- Porphyrin and chlorophyll metabolism: 9, 10
- Terpenoid backbone biosynthesis: 9, 7
- Starch and sucrose metabolism: 9, 18
- Folate biosynthesis: 8, 5
- Pentose and glucuronate interconversions: 8, 8
- Peptidoglycan biosynthesis: 8, 6
- Glycerophospholipid metabolism: 8, 6
- Nicotinate and nicotinamide metabolism: 8, 10
- Fructose and mannose metabolism: 8, 8
- Sphingolipid metabolism: 7, 7
- Glycerolipid metabolism: 7, 8
- Streptomycin biosynthesis: 6, 8
- Drug metabolism - other enzymes: 6, 5
- Phenylalanine metabolism: 6, 9
- Propanoate metabolism: 5, 6
- Tyrosine metabolism: 5, 4
- Thiamine metabolism: 5, 4
- Valine, leucine and isoleucine degradation: 4, 3
- Pyruvate metabolism: 4, 4
- Selenocompound metabolism: 4, 10
- Riboflavin metabolism: 4, 3
- Lysine biosynthesis: 3, 5
- Nitrogen metabolism: 3, 5
- Chloroalkane and chloroalkene degradation: 3, 2
- Carbon fixation in photosynthetic organisms: 3, 5
- Aminobenzoate degradation: 3, 2
- D-Glutamine and D-glutamate metabolism: 3, 4
- Glyoxylate and dicarboxylate metabolism: 3, 4
- Taurine and hypotaurine metabolism: 3, 2
- Ubiquinone and other terpenoid-quinone biosynthesis: 2, 4
- D-Alanine metabolism: 2, 3
- Biotin metabolism: 2, 1
- Citrate cycle (TCA cycle): 2, 3
- Vitamin B6 metabolism: 2, 1
- Methane metabolism: 2, 2
- Butanoate metabolism: 2, 2
- Fatty Acid Degradation: 2, 2
- Aminoacyl-tRNA biosynthesis: 2, 3
- Cyanoamino acid metabolism: 2, 1
- Tryptophan metabolism: 2, 2
- Naphthalene degradation: 2, 1
- Glutathione metabolism: 2, 1
- Inositol phosphate metabolism: 2, 1
- pyoverdine I biosynthesis: 2, 0
- hypotaurine degradation: 2, 0
- Carotenoid biosynthesis: 2, 0
- cyanate degradation: 1, 2
- Steroid hormone biosynthesis: 1, 1
- Biosynthesis of ansamycins: 1, 2
- Sulfur metabolism: 1, 1
- ribose phosphorylation: 1, 1
- glycerol degradation V: 1, 1
- Valine, leucine and isoleucine biosynthesis: 1, 2
- molybdenum cofactor biosynthesis: 1, 3
- Chlorocyclohexane and chlorobenzene degradation: 1, 1
- Biosynthesis of unsaturated fatty acids: 1, 2
- S-methyl-5'-thioadenosine degradation III: 1, 1
- Fatty acid elongation: 1, 1
- Limonene and pinene degradation: 1, 1
- Caprolactam degradation: 1, 1
- Glycosphingolipid biosynthesis - ganglio series: 1, 3
- Butirosin and neomycin biosynthesis: 1, 1
- enterobacterial common antigen biosynthesis: 1, 1
- Drug metabolism - cytochrome P450: 1, 1
- lactose degradation II: 1, 4
- Phenylpropanoid biosynthesis: 1, 1
- Histidine metabolism: 1, 1
- superpathway of seleno-compound metabolism: 1, 2
- Styrene degradation: 1, 1
- Ascorbate and aldarate metabolism: 1, 1
- Synthesis and degradation of ketone bodies: 1, 1
- indole-3-acetate degradation: 1, 0
- assimilatory sulfate reduction II: 1, 0
- poly(ribitol phosphate) wall teichoic acid biosynthesis I (B. subtilis): 1, 0
- superpathway of phospholipid biosynthesis I (bacteria): 1, 0
- ajugose biosynthesis I (galactinol-dependent): 1, 0
- fructoselysine and psicoselysine degradation: 1, 0
- nitrate reduction I (denitrification): 1, 0
- L-methionine biosynthesis IV (archaea): 1, 0
- nitrogen fixation II (flavodoxin): 1, 0
- superpathway of branched chain amino acid biosynthesis: 1, 0
- beta-Alanine metabolism: 1, 0
- nitrogen fixation I (ferredoxin): 1, 0
- iron reduction and absorption: 1, 0
- nitrite-dependent anaerobic methane oxidation: 1, 0
- archaetidylserine and archaetidylethanolamine biosynthesis: 1, 0
- hydrogen production I: 1, 0
- 1,3-propanediol biosynthesis (engineered): 1, 0

Biomass reaction Biomass Reaction: 0.4 Protein biosynthesis + 0.15 RNA transcription + 0.05 DNA replication + 0.05 Lipid + 0.2 Cell Wall polymer + 0.2 Cofactor Pool + 20 H2O + 20 ATP => Biomass + 20 ADP + 20 Phosphate